One subsystem of KBase model GCF_000015645.1, a genome-scale metabolic model of Prochlorococcus marinus str. AS9601: 3 reactions and 1 gene.
The model file names no subsystems; reactions are grouped by the subsystem or pathway that their identifiers have in BiGG, VMH, KEGG or MetaCyc, so a group may be only a fragment of its pathway.

- L-Aspartate + H+ -> CO2 + beta-Alanine in the cytosol. L-aspartate 1-carboxy-lyase (beta-alanine-forming) (EC 4.1.1.11, 4.1.1.15), no gene assigned.
- NADH + 2 H+ + beta-Alanine <-> H2O + NAD + 3-Aminopropanal in the cytosol. 3-aminopropanal:NAD+ oxidoreductase (EC 1.2.1.-, 1.2.1.19, 1.2.1.3), encoded by A9601_RS10890.
- ATP + beta-Alanine + Pantoate -> PPi + AMP + 2 H+ + PAN in the cytosol. (R)-Pantoate:beta-alanine ligase (AMP-forming) (EC 6.3.2.1), no gene assigned.

Subsystem: beta-Alanine metabolism